Genome-scale model of Yarrowia lipolytica W29 (Ampholyt/ppa-yli-comparison): Fatty Acid Biosynthesis
Organism: Yarrowia lipolytica
16 reactions and 6 genes.

reaction | equation | compartment | EC | gene rule | PMID
R2217: fatty acyl ACP hydrolase | H2O_H2O + Octanoyl_ACP => H+_p+1 + octanoate_C8H16O2 + ACP | cytosol | - | COBRAProtein878 and COBRAProtein879 | -
R2226: fatty acyl ACP hydrolase | H2O_H2O + Myristoyl_ACP <=> H+_p+1 + myristate_C14H28O2 + ACP | cytosol | - | COBRAProtein878 and COBRAProtein879 | -
R2229: fatty acyl ACP hydrolase | H2O_H2O + cis tetradec 7 enoyl acyl carrier protein n C141 <=> H+_p+1 + ACP + myristoleate_C14H26O2 | cytosol | - | COBRAProtein878 and COBRAProtein879 | -
R2232: fatty acyl ACP hydrolase | H2O_H2O + Palmitoyl_ACP <=> H+_p+1 + palmitate_C16H32O2 + ACP | cytosol | - | COBRAProtein878 and COBRAProtein879 | -
R2235: fatty acyl ACP hydrolase | H2O_H2O + cis hexadec 9 enoyl acyl carrier protein n C161 <=> H+_p+1 + palmitoleate_C16H30O2 + ACP | cytosol | - | COBRAProtein878 and COBRAProtein879 | -
R2237: fatty acyl ACP hydrolase | H2O_H2O + Octadecanoyl_ACP <=> H+_p+1 + stearate_C18H36O2 + ACP | cytosol | - | COBRAProtein878 and COBRAProtein879 | -
R2239: fatty acyl ACP hydrolase | H2O_H2O + cis octadec 11 enoyl acyl carrier protein <=> H+_p+1 + oleate_C18H34O2 + ACP | cytosol | - | COBRAProtein878 and COBRAProtein879 | -
R2241: fatty acyl ACP hydrolase | H2O_H2O + Octadecynoyl_ACP <=> H+_p+1 + ACP + octadecadienoate | cytosol | - | COBRAProtein878 and COBRAProtein879 | -
R2218: fatty acyl ACP synthase n C100ACP mitochondrial | 3 H+_p+1 + 2 NADPH_C21H30N7O17P3 + carboxyacetyl-ACP_C3H3O3SR + octanoyl-ACP_C8H15OSR => H2O_H2O + carbon dioxide_CO2 + 2 NADP(+)_C21H28N7O17P3 + ACP1 + Decanoyl_ACP | mitochondria | - | COBRAProtein77 and COBRAProtein78 and COBRAProtein81 and COBRAProtein1053 | -
R2221: fatty acyl ACP synthase n C120ACP mitochondrial | 3 H+_p+1 + 2 NADPH_C21H30N7O17P3 + carboxyacetyl-ACP_C3H3O3SR + Decanoyl_ACP => H2O_H2O + carbon dioxide_CO2 + 2 NADP(+)_C21H28N7O17P3 + ACP1 + Dodecanoyl_ACP | mitochondria | - | COBRAProtein77 and COBRAProtein78 and COBRAProtein81 and COBRAProtein1053 | -
R2224: fatty acyl ACP synthase n C140ACP mitochondrial | 3 H+_p+1 + 2 NADPH_C21H30N7O17P3 + carboxyacetyl-ACP_C3H3O3SR + Dodecanoyl_ACP => H2O_H2O + carbon dioxide_CO2 + 2 NADP(+)_C21H28N7O17P3 + ACP1 + Myristoyl_ACP | mitochondria | - | COBRAProtein77 and COBRAProtein78 and COBRAProtein81 and COBRAProtein1053 | -
R2230: fatty acyl ACP synthase n C160ACP mitochondrial | 3 H+_p+1 + 2 NADPH_C21H30N7O17P3 + carboxyacetyl-ACP_C3H3O3SR + Myristoyl_ACP => H2O_H2O + carbon dioxide_CO2 + 2 NADP(+)_C21H28N7O17P3 + ACP1 + Palmitoyl_ACP | mitochondria | - | COBRAProtein77 and COBRAProtein78 and COBRAProtein81 and COBRAProtein1053 | -
R2233: fatty acyl ACP synthase n C161ACP mitochondrial | 4 H+_p+1 + oxygen_O2 + 3 NADPH_C21H30N7O17P3 + carboxyacetyl-ACP_C3H3O3SR + Myristoyl_ACP => 3 H2O_H2O + carbon dioxide_CO2 + 3 NADP(+)_C21H28N7O17P3 + ACP1 + cis hexadec 9 enoyl acyl carrier protein n C161 | mitochondria | - | COBRAProtein77 and COBRAProtein78 and COBRAProtein81 and COBRAProtein1053 | -
R2227: fatty acyl ACP synthase n C141ACP mitochondrial | 4 H+_p+1 + oxygen_O2 + 3 NADPH_C21H30N7O17P3 + carboxyacetyl-ACP_C3H3O3SR + Dodecanoyl_ACP => 3 H2O_H2O + carbon dioxide_CO2 + 3 NADP(+)_C21H28N7O17P3 + ACP1 + cis tetradec 7 enoyl acyl carrier protein n C141 | mitochondria | - | COBRAProtein77 and COBRAProtein78 and COBRAProtein81 and COBRAProtein1053 | -
R2220: fatty acyl ACP hydrolase | H2O_H2O + Decanoyl_ACP => H+_p+1 + decanoate_C10H20O2 + ACP | cytosol | - | COBRAProtein878 and COBRAProtein879 | -
R2223: fatty acyl ACP hydrolase | H2O_H2O + Dodecanoyl_ACP => H+_p+1 + laurate_C12H24O2 + ACP | cytosol | - | COBRAProtein878 and COBRAProtein879 | -